Path2Models BMID000000142681: Novobiocin biosynthesis
Organism: Escherichia coli (strain ATCC 33849 / DSM 4235 / NCIB 12045 / K12 / DH1)
2 reactions and 4 genes.
The model assigns no subsystems; reactions are grouped by the KEGG pathway of their KEGG reaction, so a group may be only a fragment of its pathway. Arrows are two-way because the pipeline did not curate directions.

reaction | equation | compartment | EC | gene rule | PMID
L-tyrosine:2-oxoglutarate aminotransferase | 2-oxoglutarate + L-tyrosine zwitterion <=> 3-(4-hydroxyphenyl)pyruvate + L-glutamate | intracellular | 2.6.1.1, 2.6.1.5, 2.6.1.57, 2.6.1.9 | ECDH1ME8569_1957 or ECDH1ME8569_3911 or MetaCyc_GJMW_4025_MONOMER | -
Prephenate:NAD+ oxidoreductase(decarboxylating) | prephenate + NAD(+) <=> NADH(2-) + CO(2) + 3-(4-hydroxyphenyl)pyruvate | intracellular | 1.3.1.12, 1.3.1.43, 1.3.1.52 | ECDH1ME8569_2521 | -